Galactose metabolism in an organism or community that the file does not name
Subsystem of BF_SR_Cellulose (itsamit/BovineGut), a genome-scale metabolic model of an organism or community that the file does not name. It holds 34 reactions and 43 genes.
The model file names no subsystems; reactions are grouped by the subsystem or pathway that their identifiers have in BiGG, VMH, KEGG or MetaCyc, so a group may be only a fragment of its pathway.

- Galactinol + H2O <-> L-Inositol + Galactose in the c0sr. 3 O alpha D Galactosyl 1D myo inositol galactohydrolase (EC 3.2.1.22), encoded by fig|6666666.1104745.peg.213.
- Epimelibiose + H2O <-> D-Mannose + Galactose in the c0sr. Epimelibiose galactohydrolase (EC 3.2.1.22), encoded by fig|6666666.1104745.peg.213.
- Melibiose + H2O <-> D-Glucose + Galactose in the c0sr. melibiose galactohydrolase (EC 3.2.1.22), encoded by fig|6666666.1104745.peg.924 or fig|6666666.1104745.peg.213.
- Galactosylglycerol + H2O <-> Glycerol + Galactose in the c0sr. Galactosylglycerol galactohydrolase (EC 3.2.1.22), encoded by fig|6666666.1104745.peg.213.
- ATP + Galactose <-> ADP + H+ + D-Galactose 1-phosphate in the c0sr. ATP:D-galactose 1-phosphotransferase (EC 2.7.1.6), encoded by fig|6666666.1104745.peg.921.
- D-Galactose 1-phosphate + UTP <-> PPi + UDP-galactose in the c0sr. UTP alpha D galactose 1 phosphate uridylyltransferase (EC 2.7.7.10), encoded by fig|6666666.1104745.peg.620 or fig|6666666.1104745.peg.919.
- UDP-glucose <-> UDP-galactose in the c0sr. UDPglucose 4-epimerase (EC 5.1.3.2), encoded by fig|6666666.1104745.peg.185 or fig|6666666.1104745.peg.1821 or fig|6666666.1104745.peg.1264 or fig|6666666.1104745.peg.920 or fig|6666666.1104745.peg.1722 or fig|6666666.1104745.peg.89.
- UDP-galactose <-> UDP-D-galacto-1,4-furanose in the c0sr. UDP-D-galactopyranose furanomutase (EC 5.4.99.9), encoded by fig|6666666.1104745.peg.186.
- Melibiitol + H2O <-> Sorbitol + Galactose in the c0sr. Melibiitol galactohydrolase (EC 3.2.1.22), encoded by fig|6666666.1104745.peg.213.
- 6-Phospho-D-galactose <-> D-Tagatose 6-phosphate in the c0sr. D-Galactose 6-phosphate ketol-isomerase (EC 5.3.1.26), encoded by fig|6666666.1104745.peg.1989.
- D-Tagatose 6-phosphate + ATP <-> D-Tagatose 1,6-biphosphate + ADP + H+ in the c0sr. ATP:D-tagatose-6-phosphate 1-phosphotransferase (EC 2.7.1.11, 2.7.1.144, 2.7.1.56), encoded by ((fig|6666666.1104745.peg.1923) and unknown gene) or fig|6666666.1104745.peg.2114 or fig|6666666.1104745.peg.1964 or fig|6666666.1104745.peg.921.
- D-Tagatose 1,6-biphosphate <-> Glycerone-phosphate + Glyceraldehyde3-phosphate in the c0sr. D tagatose 1 6 bisphosphate D glyceraldehyde 3 phosphate lyase glycerone phosphate forming (EC 4.1.2.40), encoded by fig|6666666.1104745.peg.298.
- 2-Dehydro-3-deoxy-D-galactonate 6-phosphate <-> Pyruvate + Glyceraldehyde3-phosphate in the c0sr. 2 dehydro 3 deoxy D galactonate 6 phosphate D glyceraldehyde 3 phosphate lyase pyruvate forming (EC 4.1.2.21, 4.1.2.55), encoded by fig|6666666.1104745.peg.1994 or fig|6666666.1104745.peg.1171.
- NAD + Galactitol 1-phosphate <-> NADH + H+ + D-Tagatose 6-phosphate in the c0sr. Galactitol-1-phosphate:NAD oxidoreductase (EC 1.1.1.-, 1.1.1.251), encoded by fig|6666666.1104745.peg.192 or fig|6666666.1104745.peg.226 or fig|6666666.1104745.peg.226 or fig|6666666.1104745.peg.192.
- Stachyose + H2O -> Galactose + Melitose in the c0sr. a-galactosidase (stachyose) (EC 3.2.1.22), encoded by fig|6666666.1104745.peg.924 or fig|6666666.1104745.peg.213.
- Melitose + H2O -> Sucrose + Galactose in the c0sr. Raffinose galactohydrolase (EC 3.2.1.22), encoded by fig|6666666.1104745.peg.924 or fig|6666666.1104745.peg.213.
- H2O + Melitose -> D-Fructose + Melibiose in the c0sr. Raffinose fructohydrolase (EC 3.2.1.26), encoded by fig|6666666.1104745.peg.216.
- Manninotriose + H2O -> Galactose + Melibiose in the c0sr. rxn03838 (EC 3.2.1.22), encoded by fig|6666666.1104745.peg.924 or fig|6666666.1104745.peg.213.
- Galactinol + H2O <-> L-Inositol + Galactose in the c0bf. 3 O alpha D Galactosyl 1D myo inositol galactohydrolase (EC 3.2.1.22), encoded by fig|6666666.1032887.peg.1023.
- Epimelibiose + H2O <-> Galactose + D-Mannose in the c0bf. Epimelibiose galactohydrolase (EC 3.2.1.22), encoded by fig|6666666.1032887.peg.1023.
- Melibiose + H2O <-> D-Glucose + Galactose in the c0bf. melibiose galactohydrolase (EC 3.2.1.22), encoded by fig|6666666.1032887.peg.2971 or fig|6666666.1032887.peg.1999 or fig|6666666.1032887.peg.1991 or fig|6666666.1032887.peg.1533 or fig|6666666.1032887.peg.3028 or fig|6666666.1032887.peg.1023.
- Galactosylglycerol + H2O <-> Glycerol + Galactose in the c0bf. Galactosylglycerol galactohydrolase (EC 3.2.1.22), encoded by fig|6666666.1032887.peg.1023.
- ATP + Galactose <-> ADP + H+ + D-Galactose 1-phosphate in the c0bf. ATP:D-galactose 1-phosphotransferase (EC 2.7.1.6), encoded by fig|6666666.1032887.peg.824.
- D-Galactose 1-phosphate + UTP <-> PPi + UDP-galactose in the c0bf. UTP alpha D galactose 1 phosphate uridylyltransferase (EC 2.7.7.10), encoded by fig|6666666.1032887.peg.823.
- UDP-glucose <-> UDP-galactose in the c0bf. UDPglucose 4-epimerase (EC 5.1.3.2), encoded by fig|6666666.1032887.peg.1353 or fig|6666666.1032887.peg.3285 or fig|6666666.1032887.peg.2795 or fig|6666666.1032887.peg.1852 or fig|6666666.1032887.peg.1370.
- UDP-galactose <-> UDP-D-galacto-1,4-furanose in the c0bf. UDP-D-galactopyranose furanomutase (EC 5.4.99.9), encoded by fig|6666666.1032887.peg.2799.
- Melibiitol + H2O <-> Sorbitol + Galactose in the c0bf. Melibiitol galactohydrolase (EC 3.2.1.22), encoded by fig|6666666.1032887.peg.1023.
- 6-Phospho-D-galactose <-> D-Tagatose 6-phosphate in the c0bf. D-Galactose 6-phosphate ketol-isomerase (EC 5.3.1.26), encoded by fig|6666666.1032887.peg.897.
- D-Tagatose 6-phosphate + ATP <-> D-Tagatose 1,6-biphosphate + ADP + H+ in the c0bf. ATP:D-tagatose-6-phosphate 1-phosphotransferase (EC 2.7.1.11, 2.7.1.144, 2.7.1.56), encoded by (unknown gene and (fig|6666666.1032887.peg.599)) or fig|6666666.1032887.peg.3004 or fig|6666666.1032887.peg.1574 or fig|6666666.1032887.peg.3911 or fig|6666666.1032887.peg.824.
- NAD + Galactitol 1-phosphate <-> NADH + H+ + D-Tagatose 6-phosphate in the c0bf. Galactitol-1-phosphate:NAD oxidoreductase (EC 1.1.1.-, 1.1.1.251), encoded by fig|6666666.1032887.peg.1817 or fig|6666666.1032887.peg.1817.
- Stachyose + H2O -> Galactose + Melitose in the c0bf. a-galactosidase (stachyose) (EC 3.2.1.22), encoded by fig|6666666.1032887.peg.1999 or fig|6666666.1032887.peg.2971 or fig|6666666.1032887.peg.3028 or fig|6666666.1032887.peg.1533 or fig|6666666.1032887.peg.1991 or fig|6666666.1032887.peg.1023.
- Melitose + H2O -> Sucrose + Galactose in the c0bf. Raffinose galactohydrolase (EC 3.2.1.22), encoded by fig|6666666.1032887.peg.1533 or fig|6666666.1032887.peg.3028 or fig|6666666.1032887.peg.1991 or fig|6666666.1032887.peg.1999 or fig|6666666.1032887.peg.2971 or fig|6666666.1032887.peg.1023.
- H2O + Sucrose -> D-Glucose + D-Fructose in the c0bf. sucrose glucohydrolase (EC 3.2.1.10, 3.2.1.20, 3.2.1.48), encoded by fig|6666666.1032887.peg.2887.
- Manninotriose + H2O -> Galactose + Melibiose in the c0bf. rxn03838 (EC 3.2.1.22), encoded by fig|6666666.1032887.peg.1533 or fig|6666666.1032887.peg.3028 or fig|6666666.1032887.peg.1991 or fig|6666666.1032887.peg.1999 or fig|6666666.1032887.peg.2971 or fig|6666666.1032887.peg.1023.

Genes: fig|6666666.1104745.peg.213, fig|6666666.1104745.peg.1923, fig|6666666.1104745.peg.2114, fig|6666666.1104745.peg.1964, fig|6666666.1104745.peg.921, fig|6666666.1104745.peg.185, fig|6666666.1104745.peg.1821, fig|6666666.1104745.peg.1264, fig|6666666.1104745.peg.920, fig|6666666.1104745.peg.1722, fig|6666666.1104745.peg.89, fig|6666666.1104745.peg.298, fig|6666666.1104745.peg.186, fig|6666666.1104745.peg.1989, fig|6666666.1104745.peg.924, fig|6666666.1104745.peg.192, fig|6666666.1104745.peg.226, fig|6666666.1104745.peg.620, fig|6666666.1104745.peg.919, fig|6666666.1104745.peg.216, fig|6666666.1104745.peg.1994, fig|6666666.1104745.peg.1171, fig|6666666.1032887.peg.1023, fig|6666666.1032887.peg.599, fig|6666666.1032887.peg.3004, fig|6666666.1032887.peg.1574, fig|6666666.1032887.peg.3911, fig|6666666.1032887.peg.824, fig|6666666.1032887.peg.1353, fig|6666666.1032887.peg.3285, fig|6666666.1032887.peg.2795, fig|6666666.1032887.peg.1852, fig|6666666.1032887.peg.1370, fig|6666666.1032887.peg.2887, fig|6666666.1032887.peg.2799, fig|6666666.1032887.peg.897, fig|6666666.1032887.peg.2971, fig|6666666.1032887.peg.1999, fig|6666666.1032887.peg.1991, fig|6666666.1032887.peg.1533, fig|6666666.1032887.peg.3028, fig|6666666.1032887.peg.1817, fig|6666666.1032887.peg.823